Taurine and hypotaurine metabolism in Mus musculus
Subsystem of RAW264_7 (rutaolta/scientific_python), a genome-scale metabolic model of Mus musculus. It holds 6 reactions and 5 genes.

- L-Cysteine + O2 => 3-Sulfino-L-alanine + 2 H+ in the cytoplasm. Cysteine oxidase (EC 1.13.11.20), encoded by Cdo1.
- 3-Sulfino-L-alanine + H+ => CO2 + Hypotaurine in the cytoplasm. 3-Sulfino-L-alanine carboxy-lyase (EC 4.1.1.29), encoded by (Csad) or (Gad1) or (Gad2) or (Gad1).
- 2 H+ + 2 Hypotaurine + O2 => 2 Taurine in the cytoplasm. Hypotaurine oxidase, no gene assigned.
- Sodium [cytoplasm] + Taurine [cytoplasm] <=> Sodium [peroxisome] + Taurine [peroxisome]. Taurine transport (sodium symport) (cytosol to peroxisome), encoded by Slc6a6.
- 2 3-Sulfino-L-alanine + 2 H+ + O2 => 2 L-Cysteate in the cytoplasm. Cysteinesulfinic acid oxidase, no gene assigned.
- L-Cysteate + H+ => CO2 + Taurine in the cytoplasm. 3-Sulfoalanine carboxy-lyase (EC 4.1.1.15, 4.1.1.29), encoded by (Csad) or (Gad1) or (Gad2) or (Gad1).